De Novo Triacylglycerol Biosynthesis TG(i-22:0/i-17:0/i-24:0) (SMP0104349, PW105389)

Organism: Mus musculus
Category: Metabolite Pathway / Metabolic
Propagated by homology from SMP0042274

Summary:
A triglyceride (TG, triacylglycerol, TAG, or triacylglyceride) is an ester derived from glycerol and three fatty acids. Triglycerides are the main constituents of body fat in humans and other animals, as well as vegetable fat. They are also present in the blood to enable the bidirectional transference of adipose fat and blood glucose from the liver, and are a major component of human skin oils (Wikipedia). De novo biosynthesis of triglycerides is also known as the phosphatidic acid pathway, and it is mainly associated with the liver and adipose tissue. All membrane-localized enzymes are coloured dark green in the image. First, dihydroxyacetone phosphate (or glycerone phosphate) from glycolysis is used by the cytosolic enzyme glycerol-3-phosphate dehydrogenase [NAD(+)] to synthesize sn-glycerol 3-phosphate. Second, the mitochondrial outer membrane enzyme glycerol-3-phosphate acyltransferase esterifies an acyl-group to the sn-1 position of sn-glycerol 3-phosphate to form 1-acyl-sn-glycerol 3-phosphate (lysophosphatidic acid or LPA). The next three steps are localized to the endoplasmic reticulum membrane. The enzyme 1-acyl-sn-glycerol-3-phosphate acyltransferase converts LPA into phosphatidic acid (1,2-diacyl-sn-glycerol 3-phosphate) by esterifying an acyl-group to the sn-2 position of the glycerol backbone. Next, magnesium-dependent phosphatidate phosphatase catalyzes the conversion of phosphatidic acid into diacylglycerol. Last, the enzyme diacylglycerol O-acyltransferase synthesizes triacylglycerol from diacylglycerol and a fatty acyl-CoA.

Reactions:
1. NADH + Dihydroxyacetone phosphate + Hydrogen Ion => NAD + Glycerol 3-phosphate; catalysed by Glycerol-3-phosphate dehydrogenase [NAD(+)], cytoplasmic (Gpd1)
2. Isodocosanoyl-CoA + Glycerol 3-phosphate => Coenzyme A + LPA(i-22:0/0:0); catalysed by Glycerol-3-phosphate acyltransferase 1, mitochondrial (Gpam)
3. Transport: LPA(i-22:0/0:0) [Mitochondrial Outer Membrane] => LPA(i-22:0/0:0) [Endoplasmic Reticulum Membrane]
4. LPA(i-22:0/0:0) + Isoheptadecanoyl-CoA => Coenzyme A + PA(i-22:0/i-17:0); catalysed by 1-acyl-sn-glycerol-3-phosphate acyltransferase beta (Agpat2)
5. Water + PA(i-22:0/i-17:0) => DG(i-22:0/i-17:0/0:0) + Phosphate; catalysed by Phosphatidate phosphatase LPIN1 (Lpin1)
6. Isotetracosanoyl-CoA + DG(i-22:0/i-17:0/0:0) => Coenzyme A + TG(i-22:0/i-17:0/i-24:0); catalysed by Diacylglycerol O-acyltransferase 1 (Dgat1)

Linked pathways:
Glycolysis via Dihydroxyacetone phosphate

Proteins:
Diacylglycerol O-acyltransferase 1 (Dgat1, Q9Z2A7); Glycerol-3-phosphate acyltransferase 1, mitochondrial (Gpam, Q61586); Phosphatidate phosphatase LPIN1 (Lpin1, Q91ZP3); 1-acyl-sn-glycerol-3-phosphate acyltransferase beta (Agpat2, Q8K3K7); Glycerol-3-phosphate dehydrogenase [NAD(+)], cytoplasmic (Gpd1, P13707)

Metabolites:
Coenzyme A; DG(i-22:0/i-17:0/0:0); Dihydroxyacetone phosphate; Glycerol 3-phosphate; Hydrogen Ion; Isodocosanoyl-CoA; Isoheptadecanoyl-CoA; Isotetracosanoyl-CoA; LPA(i-22:0/0:0); NAD; NADH; PA(i-22:0/i-17:0); Phosphate; TG(i-22:0/i-17:0/i-24:0); Water

References:
PMID 8944226, PMID 3027100, PMID 3755721, PMID 3015943, PMID 11792863, PMID 11138012, PMID 16141072